Chlorocyclohexane and chlorobenzene degradation in Prevotella dentalis DSM 3688
Subsystem of 908937.28 (emmamglass/ProbioticsAndWomensHealth), a genome-scale metabolic model of Prevotella dentalis DSM 3688. It holds 6 reactions and 2 genes.
The model file names no subsystems; reactions are grouped by the subsystem or pathway that their identifiers have in BiGG, VMH, KEGG or MetaCyc, so a group may be only a fragment of its pathway.
Identifiers like thc:TCCBUS3UF1_17280 are KEGG genes, often of other species, which seem to stand in for this genome's matching genes.

1. 4-carboxymethylenebut-2-en-4-olide lactonohydrolase (rxn38509_c), EC 3.1.1.45
   trans-4-Carboxymethylenebut-2-en-4-olide + H2O <=> Maleylacetate + H+  (cytosol)
   Genes: thc:TCCBUS3UF1_17280

2. 4-Carboxymethylenebut-2-en-4-olide lactonohydrolase (rxn38059_c), EC 3.1.1.45
   4-Carboxymethylenebut-2-en-4-olide + H2O <=> H+ + Maleylacetate  (cytosol)
   Genes: thc:TCCBUS3UF1_17280

3. 4-carboxymethylenebut-2-en-4-olide lactonohydrolase (rxn04650_c), EC 3.1.1.45
   2,5-Dichloro-carboxymethylenebut-2-en-4-olide + H2O => 2,5-Dichloro-4-oxohex-2-enedioate + H+  (cytosol)
   Genes: thc:TCCBUS3UF1_17280

4. 2,3,5-trichlorodienelactone lactonohydrolase (rxn15998_c), EC 3.1.1.45
   2,3,5-Trichlorodienelactone + H2O => 2,3,5-Trichloromaleylacetate + H+  (cytosol)
   Genes: thc:TCCBUS3UF1_17280

5. Protoanemonin lactonohydrolase (rxn03800_c), EC 3.1.1.45
   Protoanemonin + H2O <=> cis-Acetylacrylate + H+  (cytosol)
   Genes: thc:TCCBUS3UF1_17280

6. Chloroacetic acid halidohydrolase (rxn03599_c), EC 3.8.1.2, 3.8.1.3
   Chloroacetic acid + H2O <=> Cl- + Glycolate + H+  (cytosol)
   Genes: fmg:HYN48_01260

Genes: thc:TCCBUS3UF1_17280, fmg:HYN48_01260